One subsystem of SRR9220228.asm1 (Gibbons-Lab/2021_microbiome_course_data), a genome-scale metabolic model of an organism or community that the file does not name: 232 reactions and 251 genes (part 1 of 2).
The model file names no subsystems; reactions are grouped by the subsystem or pathway that their identifiers have in BiGG, VMH, KEGG or MetaCyc, so a group may be only a fragment of its pathway.

reaction | equation | compartment | EC | gene rule | PMID
2  hydroxymethyl phenol transport inout via proton symport | 2 Hydroxymethyl phenol [extracellular space] + H+ [extracellular space] ⇌ 2 Hydroxymethyl phenol [cytosol] + H+ [cytosol] | several | - | - | -
2 Phosphoglycolate transport inout via proton symport | 2-Phosphoglycolate [extracellular space] + H+ [extracellular space] ⇌ 2-Phosphoglycolate [cytosol] + H+ [cytosol] | several | - | - | -
MNXR68734 | 4-Hydroxy-benzyl alcohol [extracellular space] ⇌ 4-Hydroxy-benzyl alcohol [cytosol] | several | - | - | -
Trans-4-Hydroxy-L-proline transport (transport mechanism unknown - evidence from biolog data) | Trans 4 Hydroxy L proline [extracellular space] ⇌ Trans 4 Hydroxy L proline [cytosol] | several | - | - | -
4-hydroxy-L-threonine transport | 4-Hydroxy-L-threonine [extracellular space] ⇌ 4-Hydroxy-L-threonine [periplasm] | several | - | k141_147_161 or k141_216_251 or k141_219_137 or k141_454_144 | -
N-Acetyl-D-glucosamine transport via PEP:Pyr PTS | N-Acetyl-D-glucosamine [extracellular space] + Phosphoenolpyruvate [cytosol] → N-Acetyl-D-glucosamine 6-phosphate [cytosol] + Pyruvate [cytosol] | several | - | k141_184_166 or k141_229_168 or (k141_229_168 and k141_241_7) or (k141_216_95 and k141_229_168 and k141_241_7) | -
Galactose transport via PTS | D-Galactose [extracellular space] + Phosphoenolpyruvate [cytosol] ⇌ D-Galactose 6-phosphate [cytosol] + Pyruvate [cytosol] | several | - | k141_221_144 and k141_229_168 and k141_425_32 | -
Lactose transport via PEP:Pyr PTS | Lactose [extracellular space] + Phosphoenolpyruvate [cytosol] ⇌ Lactose-6-phosphate [cytosol] + Pyruvate [cytosol] | several | - | k141_221_144 and k141_425_32 | -
Adenosine transport in via proton symport | Adenosine [extracellular space] + H+ [extracellular space] → Adenosine [cytosol] + H+ [cytosol] | several | - | k141_147_211 | -
Dipeptide transport via ABC system ala-gln | Ala-Gln [extracellular space] + ATP [cytosol] + H2O [cytosol] → ADP [cytosol] + Ala-Gln [cytosol] + H+ [cytosol] + Phosphate [cytosol] | several | - | k141_221_73 | -
Dipeptide transport via ABC system ala-gly | L-alanylglycine [extracellular space] + ATP [cytosol] + H2O [cytosol] → ADP [cytosol] + L-alanylglycine [cytosol] + H+ [cytosol] + Phosphate [cytosol] | several | - | k141_221_73 | -
Dipeptide transport via ABC system ala-his | Ala-His [extracellular space] + ATP [cytosol] + H2O [cytosol] → ADP [cytosol] + Ala-His [cytosol] + H+ [cytosol] + Phosphate [cytosol] | several | - | k141_221_73 | -
Dipeptide transport via ABC system ala-leu | Ala-Leu [extracellular space] + ATP [cytosol] + H2O [cytosol] → ADP [cytosol] + Ala-Leu [cytosol] + H+ [cytosol] + Phosphate [cytosol] | several | - | k141_221_73 | -
Dipeptide transport via ABC system ala-thr | Ala-L-Thr-L [extracellular space] + ATP [cytosol] + H2O [cytosol] → ADP [cytosol] + Ala-L-Thr-L [cytosol] + H+ [cytosol] + Phosphate [cytosol] | several | - | k141_221_73 | -
L-alanine transport via ABC system | L-Alanine [extracellular space] + ATP [cytosol] + H2O [cytosol] → ADP [cytosol] + L-Alanine [cytosol] + H+ [cytosol] + Phosphate [cytosol] | several | - | k141_204_60 or k141_216_231 or k141_425_224 or k141_425_225 or (k141_116_64 and k141_116_65 and k141_116_66 and k141_116_67) | -
D-Allose transport (transport mechanism unknown - evidence from biolog data) | D-Allose [extracellular space] ⇌ D-Allose [cytosol] | several | - | - | -
Arbutin transport via PEPPyr PTS | Arbutin [extracellular space] + Phosphoenolpyruvate [cytosol] → Arbutin 6-phosphate [cytosol] + Pyruvate [cytosol] | several | - | k141_229_168 or (k141_184_166 and k141_229_168) | -
L-arabinose transport via proton symport | L-Arabinose [extracellular space] + H+ [extracellular space] → L-Arabinose [cytosol] + H+ [cytosol] | several | - | k141_184_101 or k141_496_274 | -
L-ascorbate transport via PEP:Pyr PTS | L-Ascorbate [extracellular space] + Phosphoenolpyruvate [cytosol] → L-ascorbate-6-phosphate [cytosol] + Pyruvate [cytosol] | several | - | k141_229_168 and k141_496_96 | -
L asparagine reversible transport via proton symport | L-Asparagine [extracellular space] + H+ [extracellular space] → L-Asparagine [cytosol] + H+ [cytosol] | several | - | k141_147_219 or k141_219_207 or k141_496_150 | -
Arsenite transport via diffusion (extracellular to cytoplasm) | Arsenite [cytosol] ⇌ Arsenite [extracellular space] | several | - | k141_116_19 | -
Arsenate transporter | Arsenate [cytosol] → Arsenate [extracellular space] | several | - | k141_116_19 | -
L-aspartate transport via ABC system | L-Aspartate [extracellular space] + ATP [cytosol] + H2O [cytosol] → ADP [cytosol] + L-Aspartate [cytosol] + H+ [cytosol] + Phosphate [cytosol] | several | 3.6.3.21 | k141_204_60 or k141_216_231 or k141_425_224 or k141_425_225 or (k141_425_224 and k141_425_225) or (k141_102_3 and k141_102_4 and k141_102_5) | -
L aspartate reversible transport via proton symport | L-Aspartate [extracellular space] + H+ [extracellular space] → L-Aspartate [cytosol] + H+ [cytosol] | several | - | k141_147_219 or k141_184_97 or k141_219_207 or k141_496_150 or k141_496_223 | -
Beta Alanine transport in via proton symport | Beta-Alanine [extracellular space] + H+ [extracellular space] → Beta-Alanine [cytosol] + H+ [cytosol] | several | - | k141_299_158 | -
Biotin ABC transporter | ATP [cytosol] + Biotin [extracellular space] + H2O [cytosol] → ADP [cytosol] + Biotin [cytosol] + H+ [cytosol] + Phosphate [cytosol] | several | - | k141_485_32 | -
Butanesulfonate transport via ABC system | ATP [cytosol] + Butanesulfonate [extracellular space] + H2O [cytosol] → ADP [cytosol] + Butanesulfonate [cytosol] + H+ [cytosol] + Phosphate [cytosol] | several | - | k141_216_246 and k141_454_5 | -
Calcium efflux  via ABC system | ATP [cytosol] + Calcium [cytosol] + H2O [cytosol] → ADP [cytosol] + Calcium [extracellular space] + H+ [cytosol] + Phosphate [cytosol] | several | 3.6.3.8 | k141_496_42 | -
Calcium transport inout via proton antiporter | Calcium [cytosol] + H+ [extracellular space] → Calcium [extracellular space] + H+ [cytosol] | several | - | k141_219_2 | -
Cytochrome c peroxidase | 2 Ferrocytochrome c C42H53FeN8O6S2 [cytosol] + Hydrogen peroxide [periplasm] → 2 Ferricytochrome c C42H52FeN8O6S2 [cytosol] + 2 H2O [periplasm] | several | - | k141_42_22 | -
Cadmium transport out via ABC system | ATP [cytosol] + Cadmium [cytosol] + H2O [cytosol] → ADP [cytosol] + Cadmium [extracellular space] + H+ [cytosol] + Phosphate [cytosol] | several | 3.6.3.3, 3.6.3.46 | k141_116_50 or k141_69_111 | -
Cellobiose transport via ATP transporter | ATP [cytosol] + Cellobiose [extracellular space] + H2O [cytosol] → ADP [cytosol] + Cellobiose [cytosol] + H+ [cytosol] + Phosphate [cytosol] | several | - | k141_219_27 and k141_219_83 | -
Choline sulfate transport in via ABC system | ATP [cytosol] + Choline sulfate [extracellular space] + H2O [cytosol] → ADP [cytosol] + Choline sulfate [cytosol] + H+ [cytosol] + Phosphate [cytosol] | several | - | k141_147_245 and k141_147_246 | -
L-carnitine transport via ABC system | ATP [cytosol] + L-Carnitine [extracellular space] + H2O [cytosol] → ADP [cytosol] + L-Carnitine [cytosol] + H+ [cytosol] + Phosphate [cytosol] | several | - | k141_147_245 or (k141_147_245 and k141_147_246) | -
Cytosine transport in via proton symport | Cytosine [extracellular space] + H+ [extracellular space] → Cytosine [cytosol] + H+ [cytosol] | several | - | k141_454_31 | -
Crotonobetaine transport in via ABC system | ATP [cytosol] + Crotonobetaine [extracellular space] + H2O [cytosol] → ADP [cytosol] + Crotonobetaine [cytosol] + H+ [cytosol] + Phosphate [cytosol] | several | - | k141_147_245 or (k141_147_245 and k141_147_246) | -
L-cysteine transport via ABC system | ATP [cytosol] + L-Cysteine [extracellular space] + H2O [cytosol] → ADP [cytosol] + L-Cysteine [cytosol] + H+ [cytosol] + Phosphate [cytosol] | several | 3.6.3.21 | k141_204_60 or k141_216_231 or k141_425_224 or k141_425_225 or (k141_147_77 and k141_425_225) | -
Cytidine transport in via proton symport | Cytidine [extracellular space] + H+ [extracellular space] → Cytidine [cytosol] + H+ [cytosol] | several | - | k141_147_211 or k141_147_214 or k141_147_5 | -
Major Facilitator(MFS) TCDB:2.A.1.14.6 | Chloride [extracellular space] ⇌ Chloride [cytosol] | several | - | k141_221_117 | -
D-alanine transport via proton symport | D-Alanine [extracellular space] + H+ [extracellular space] → D-Alanine [cytosol] + H+ [cytosol] | several | - | k141_126_31 or k141_412_180 or k141_496_73 | -
Dodecanoate transport via proton symport | Dodecanoate (n-C12:0) [periplasm] + H+ [periplasm] → Dodecanoate (n-C12:0) [cytosol] + H+ [cytosol] | several | - | k141_147_37 | -
Dihydroxyacetone transport via facilitated diffusion | Dihydroxyacetone [extracellular space] ⇌ Dihydroxyacetone [cytosol] | several | - | k141_372_77 | -
Dipeptide transport via ABC system  ala asp | Ala L asp L [extracellular space] + ATP [cytosol] + H2O [cytosol] → ADP [cytosol] + Ala L asp L [cytosol] + H+ [cytosol] + Phosphate [cytosol] | several | - | k141_221_73 or (k141_219_120 and k141_219_28 and k141_219_29 and k141_219_30) | -
Dipeptide transport via ABC system  gly glu | ATP [cytosol] + Gly glu L [extracellular space] + H2O [cytosol] → ADP [cytosol] + Gly glu L [cytosol] + H+ [cytosol] + Phosphate [cytosol] | several | - | k141_221_73 or (k141_219_120 and k141_219_28 and k141_219_29 and k141_219_30) | -
Dipeptide transport via ABC system  met ala | ATP [cytosol] + H2O [cytosol] + Met L ala L C8H16N2O3S [extracellular space] → ADP [cytosol] + H+ [cytosol] + Met L ala L C8H16N2O3S [cytosol] + Phosphate [cytosol] | several | - | k141_221_73 or (k141_219_120 and k141_219_28 and k141_219_29 and k141_219_30) | -
Dipeptide transport via ABC system  gly asp | ATP [cytosol] + Gly asp L [extracellular space] + H2O [cytosol] → ADP [cytosol] + Gly asp L [cytosol] + H+ [cytosol] + Phosphate [cytosol] | several | - | k141_221_73 or (k141_219_120 and k141_219_28 and k141_219_29 and k141_219_30) | -
Dipeptide transport via ABC system  gly pro L | ATP [cytosol] + Gly pro L C7H12N2O3 [extracellular space] + H2O [cytosol] → ADP [cytosol] + Gly pro L C7H12N2O3 [cytosol] + H+ [cytosol] + Phosphate [cytosol] | several | - | k141_221_73 or (k141_219_120 and k141_219_28 and k141_219_29 and k141_219_30) | -
Dipeptide transport via ABC system  cgly | ATP [cytosol] + Cys Gly [extracellular space] + H2O [cytosol] → ADP [cytosol] + Cys Gly [cytosol] + H+ [cytosol] + Phosphate [cytosol] | several | - | k141_221_73 or (k141_219_120 and k141_219_28 and k141_219_29 and k141_219_30) | -
Dipeptide transport via ABC system  ala glu | Ala L glu L [extracellular space] + ATP [cytosol] + H2O [cytosol] → ADP [cytosol] + Ala L glu L [cytosol] + H+ [cytosol] + Phosphate [cytosol] | several | - | k141_221_73 or (k141_219_120 and k141_219_28 and k141_219_29 and k141_219_30) | -
Dipeptide transport via ABC system  gly asn | ATP [cytosol] + Gly asn L [extracellular space] + H2O [cytosol] → ADP [cytosol] + Gly asn L [cytosol] + H+ [cytosol] + Phosphate [cytosol] | several | - | k141_221_73 or (k141_219_120 and k141_219_28 and k141_219_29 and k141_219_30) | -
5-Deoxy-D-ribose transport by diffusion | 5'-deoxyribose [cytosol] → 5'-deoxyribose [extracellular space] | several | - | - | -
S-methyl-5-thio-D-ribose 1-phosphate transport via diffusion | 5-Methylthio-5-deoxy-D-ribulose 1-phosphate [cytosol] → 5-Methylthio-5-deoxy-D-ribulose 1-phosphate [extracellular space] | several | - | - | -
D-serine transport via proton symport | H+ [extracellular space] + D-Serine [extracellular space] → H+ [cytosol] + D-Serine [cytosol] | several | - | k141_126_31 or k141_412_180 or k141_496_73 | -
1-deoxy-d-xyluose transport | 1-deoxy-D-xylulose [extracellular space] ⇌ 1-deoxy-D-xylulose [periplasm] | several | - | k141_147_161 or k141_216_251 or k141_219_137 or k141_454_144 | -
Ethanolamine transport inout via proton symport | Ethanolamine [extracellular space] + H+ [extracellular space] → Ethanolamine [cytosol] + H+ [cytosol] | several | - | k141_229_142 | -
Ethanesulfonate transport via ABC system | ATP [cytosol] + Ethanesulfonate [extracellular space] + H2O [cytosol] → ADP [cytosol] + Ethanesulfonate [cytosol] + H+ [cytosol] + Phosphate [cytosol] | several | - | k141_216_246 and k141_454_5 | -
Iron (II) transport via ABC system | ATP [cytosol] + Fe2+ [extracellular space] + H2O [cytosol] → ADP [cytosol] + Fe2+ [cytosol] + H+ [cytosol] + Phosphate [cytosol] | several | - | k141_116_112 or k141_484_55 or (k141_412_40 and k141_484_55) or (k141_484_56 and k141_484_57) or (k141_484_55 and k141_484_56 and k141_484_57) | -
Iron transport from ferric-dicitrate via ABC system | ATP [cytosol] + Fe(III)dicitrate [extracellular space] + H2O [cytosol] → ADP [cytosol] + 2 Citrate [cytosol] + Iron (Fe3+) [cytosol] + H+ [cytosol] + Phosphate [cytosol] | several | - | k141_484_56 and k141_484_57 | -
Ferric iron uptake, plasma membrane | Iron (Fe3+) [extracellular space] ⇌ Iron (Fe3+) [cytosol] | several | - | k141_216_165 or (k141_216_164 and k141_216_165) | -
Iron (III) transport via ABC system | ATP [cytosol] + Iron (Fe3+) [extracellular space] + H2O [cytosol] → ADP [cytosol] + Iron (Fe3+) [cytosol] + H+ [cytosol] + Phosphate [cytosol] | several | 3.6.3.30 | k141_425_171 or k141_425_5 or k141_425_7 or k141_484_55 or k141_484_57 or k141_496_269 or (k141_425_5 and k141_425_7) or (k141_425_5 and k141_484_57) | -
Iron  III  dicitrate transport via ABC system | ATP [cytosol] + 2 Citrate [extracellular space] + Iron (Fe3+) [extracellular space] + H2O [cytosol] → ADP [cytosol] + 2 Citrate [cytosol] + Iron (Fe3+) [cytosol] + H+ [cytosol] + Phosphate [cytosol] | several | - | k141_204_71 or k141_270_1 or k141_425_7 or (k141_204_71 and k141_425_7) or (k141_484_56 and k141_484_57) | -
Formate transport in via proton symport | Formate [extracellular space] + H+ [extracellular space] → Formate [cytosol] + H+ [cytosol] | several | - | k141_216_276 or k141_229_97 | -
D-fructose transport via PEP:Pyr PTS | D-Fructose [extracellular space] + Phosphoenolpyruvate [cytosol] → D-Fructose 1-phosphate [cytosol] + Pyruvate [cytosol] | several | - | k141_147_208 or k141_505_14 or (k141_147_208 and k141_229_168) or (k141_229_168 and k141_267_27) or (k141_229_168 and k141_425_114) or (k141_229_168 and k141_425_115) or (k141_229_168 and k141_425_116) or (k141_38_20 and k141_38_21) or (k141_425_116 and k141_505_12) or (k141_425_116 and k141_496_308 and k141_505_11) or (k141_425_116 and k141_496_309 and k141_505_12) or (k141_229_168 and k141_425_114 and k141_425_115 and k141_425_116) or (k141_425_114 and k141_425_116 and k141_496_309 and k141_505_12) | -
D-fructose transport in via proton symport (periplasm) | D-Fructose [periplasm] + H+ [periplasm] → D-Fructose [cytosol] + H+ [cytosol] | several | - | k141_496_274 | -
Fumarate reversible transport via symport | Fumarate [extracellular space] + H+ [extracellular space] → Fumarate [cytosol] + H+ [cytosol] | several | - | k141_204_21 or k141_42_12 | -
D-galactonate transport via proton symport, reversible | D-Galactonate [extracellular space] + H+ [extracellular space] → D-Galactonate [cytosol] + H+ [cytosol] | several | - | k141_38_8 | -
Galactarate transport in via proton symport | D Galactarate [extracellular space] + H+ [extracellular space] → D Galactarate [cytosol] + H+ [cytosol] | several | - | k141_299_33 | -
Galactitol transport via PEP:Pyr PTS | Galactitol [extracellular space] + Phosphoenolpyruvate [cytosol] → Galactitol 1-phosphate [cytosol] + Pyruvate [cytosol] | several | - | k141_147_282 or k141_229_168 or (k141_147_282 and k141_147_283) or (k141_147_283 and k141_229_168) | -
D-galacturonate transport via proton symport, reversible | D-Galacturonate [extracellular space] + H+ [extracellular space] → D-Galacturonate [cytosol] + H+ [cytosol] | several | - | k141_412_231 | -
D-galactose transport via ABC system | ATP [cytosol] + D-Galactose [extracellular space] + H2O [cytosol] → ADP [cytosol] + D-Galactose [cytosol] + H+ [cytosol] + Phosphate [cytosol] | several | 3.6.3.17 | k141_147_225 or (k141_496_271 and k141_496_272 and k141_496_273) | -
D galactose transport in via proton symport | D-Galactose [extracellular space] + H+ [extracellular space] → D-Galactose [cytosol] + H+ [cytosol] | several | - | k141_252_68 or k141_299_21 or k141_412_143 or k141_425_72 or k141_496_184 or k141_496_274 | -
D-glucosamine transport via PEP:Pyr PTS | D-Glucosamine [extracellular space] + Phosphoenolpyruvate [cytosol] → D-Glucosamine 6-phosphate [cytosol] + Pyruvate [cytosol] | several | - | k141_184_166 or k141_229_168 or (k141_229_168 and k141_241_7) | -
Gamma butyrobetaine transport in via ABC system | ATP [cytosol] + Gamma-butyrobetaine [extracellular space] + H2O [cytosol] → ADP [cytosol] + Gamma-butyrobetaine [cytosol] + H+ [cytosol] + Phosphate [cytosol] | several | - | k141_147_245 and k141_147_246 | -
D-gluconate transport via proton symport, reversible | D-Gluconate [extracellular space] + H+ [extracellular space] → D-Gluconate [cytosol] + H+ [cytosol] | several | - | k141_116_106 or k141_299_84 | -
D-glucuronate transport via proton symport, reversible | D-Glucuronate [extracellular space] + H+ [extracellular space] → D-Glucuronate [cytosol] + H+ [cytosol] | several | - | k141_299_48 or k141_412_231 | -
D-glucose transport via ABC system | ATP [cytosol] + D-Glucose [extracellular space] + H2O [cytosol] → ADP [cytosol] + D-Glucose [cytosol] + H+ [cytosol] + Phosphate [cytosol] | several | 3.6.3.17 | (k141_219_102 and k141_219_108) or (k141_219_102 and k141_425_159) or (k141_116_69 and k141_116_71 and k141_496_273) or (k141_496_271 and k141_496_272 and k141_496_273) | -
D-glucose transport via PEP:Pyr PTS | D-Glucose [extracellular space] + Phosphoenolpyruvate [cytosol] → D-Glucose 6-phosphate [cytosol] + Pyruvate [cytosol] | several | - | k141_184_166 or k141_299_112 or (k141_216_95 and k141_229_168) or (k141_221_87 and k141_229_167) or (k141_229_168 and k141_241_7) or (k141_229_168 and k141_425_114) or (k141_229_168 and k141_425_115) or (k141_229_168 and k141_425_116) or (k141_216_95 and k141_221_87 and k141_229_168) | -
L-glutamine transport via ABC system | ATP [cytosol] + L-Glutamine [extracellular space] + H2O [cytosol] → ADP [cytosol] + L-Glutamine [cytosol] + H+ [cytosol] + Phosphate [cytosol] | several | 3.6.3.21 | k141_204_60 or k141_216_231 or k141_216_300 or k141_425_224 or k141_425_225 or (k141_102_3 and k141_147_75) or (k141_204_60 and k141_204_61) or (k141_204_62 and k141_216_300) or (k141_204_60 and k141_425_225 and k141_425_227) or (k141_204_61 and k141_204_62 and k141_425_225 and k141_505_151) | -
Glucan transport via ATP transporter | ATP [cytosol] + Beta-1,3/1,4-glucan (Barley, n=6, Glc beta1->3,4 Glc) [extracellular space] + H2O [cytosol] → ADP [cytosol] + Beta-1,3/1,4-glucan (Barley, n=6, Glc beta1->3,4 Glc) [cytosol] + H+ [cytosol] + Phosphate [cytosol] | several | - | k141_147_196 | -
Glucan transport via ATP transporter | ATP [cytosol] + Beta-1,3/1,4-glucan (Barley, n=4, Glc beta1->3,4 Glc) [extracellular space] + H2O [cytosol] → ADP [cytosol] + Beta-1,3/1,4-glucan (Barley, n=4, Glc beta1->3,4 Glc) [cytosol] + H+ [cytosol] + Phosphate [cytosol] | several | - | k141_147_196 | -
L-glutamate transport via ABC system | ATP [cytosol] + L-Glutamate [extracellular space] + H2O [cytosol] → ADP [cytosol] + L-Glutamate [cytosol] + H+ [cytosol] + Phosphate [cytosol] | several | 3.6.3.21 | k141_204_60 or k141_216_231 or k141_425_224 or k141_425_225 or (k141_204_60 and k141_204_61) or (k141_425_224 and k141_425_225) or (k141_102_3 and k141_102_4 and k141_102_5) | -
L glutamate transport via proton symport  reversible | L-Glutamate [extracellular space] + H+ [extracellular space] → L-Glutamate [cytosol] + H+ [cytosol] | several | - | k141_147_219 or k141_184_97 or k141_425_72 or k141_496_223 | -
Na+/glutamate symport | L-Glutamate [extracellular space] + Sodium [extracellular space] → L-Glutamate [cytosol] + Sodium [cytosol] | several | - | k141_184_97 or k141_425_24 or k141_496_223 | -
Glycerol 3 phosphate transport in via proton symport | Glycerol 3-phosphate [extracellular space] + H+ [extracellular space] → Glycerol 3-phosphate [cytosol] + H+ [cytosol] | several | - | k141_147_137 | -
Glycine betaine transport via ABC system | ATP [cytosol] + Glycine betaine [extracellular space] + H2O [cytosol] → ADP [cytosol] + Glycine betaine [cytosol] + H+ [cytosol] + Phosphate [cytosol] | several | - | k141_147_245 or (k141_147_243 and k141_147_245) or (k141_147_245 and k141_147_246) or (k141_299_143 and k141_299_144) or (k141_147_244 and k141_147_245 and k141_299_144) | -
Glycine betaine transport via proton symport, reversible | Glycine betaine [extracellular space] + H+ [extracellular space] → Glycine betaine [cytosol] + H+ [cytosol] | several | - | k141_425_371 | -
Sn-Glycerol 3-phosphate transport via ABC system | ATP [cytosol] + Glycerol 3-phosphate [extracellular space] + H2O [cytosol] → ADP [cytosol] + Glycerol 3-phosphate [cytosol] + H+ [cytosol] + Phosphate [cytosol] | several | 3.6.3.20 | (k141_116_68 and k141_116_69) or (k141_116_70 and k141_116_71 and k141_425_159) | -
Glycerol-3-phosphate : phosphate antiporter | Glycerol 3-phosphate [extracellular space] + Phosphate [cytosol] → Glycerol 3-phosphate [cytosol] + Phosphate [extracellular space] | several | - | k141_147_137 or k141_184_112 or k141_184_136 | -
Gly-Cys ABC transporters | ATP [cytosol] + Gly-Cys [extracellular space] + H2O [cytosol] → ADP [cytosol] + Gly-Cys [cytosol] + Phosphate [cytosol] | several | - | k141_221_73 | -
Dipeptide transport via ABC system gly-gln | ATP [cytosol] + Gly-Gln [extracellular space] + H2O [cytosol] → ADP [cytosol] + Gly-Gln [cytosol] + H+ [cytosol] + Phosphate [cytosol] | several | - | k141_221_73 | -
Tripeptide transport | ATP [cytosol] + Glycine-glycine-glutamine tripeptide [extracellular space] + H2O [cytosol] → ADP [cytosol] + Glycine-glycine-glutamine tripeptide [cytosol] + H+ [cytosol] + Phosphate [cytosol] | several | - | k141_221_73 | -
Gly-Leu ABC transporters | ATP [cytosol] + Gly-Leu [extracellular space] + H2O [cytosol] → ADP [cytosol] + Gly-Leu [cytosol] + Phosphate [cytosol] | several | - | k141_221_73 | -
Dipeptide transport via ABC system gly-met | ATP [cytosol] + Gly-Met [extracellular space] + H2O [cytosol] → ADP [cytosol] + Gly-Met [cytosol] + H+ [cytosol] + Phosphate [cytosol] | several | - | k141_221_73 | -
Gly-Phe ABC transporters | ATP [cytosol] + Gly-Phe [extracellular space] + H2O [cytosol] → ADP [cytosol] + Gly-Phe [cytosol] + Phosphate [cytosol] | several | - | k141_221_73 | -
Gly-Try ABC transporters | ATP [cytosol] + Gly-Tyr [extracellular space] + H2O [cytosol] → ADP [cytosol] + Gly-Tyr [cytosol] + Phosphate [cytosol] | several | - | k141_221_73 | -
Glycine transport via ABC system | ATP [cytosol] + Glycine [periplasm] + H2O [cytosol] → ADP [cytosol] + Glycine [cytosol] + H+ [cytosol] + Phosphate [cytosol] | several | - | (k141_116_65 and k141_116_66 and k141_116_67 and k141_454_42) or (k141_505_148 and k141_505_149 and k141_505_150 and k141_505_151) | -
Glutathione transport | ATP [cytosol] + Reduced glutathione [extracellular space] + H2O [cytosol] → ADP [cytosol] + Reduced glutathione [cytosol] + H+ [cytosol] + Phosphate [cytosol] | several | - | (k141_147_77 and k141_425_225) or (k141_204_83 and k141_219_29) or (k141_425_224 and k141_425_225) or (k141_116_41 and k141_147_196 and k141_204_83 and k141_219_84) or (k141_116_41 and k141_204_83 and k141_219_83 and k141_219_84) or (k141_147_196 and k141_204_83 and k141_204_86 and k141_219_84) or (k141_147_196 and k141_204_83 and k141_219_82 and k141_219_84) or (k141_204_83 and k141_204_86 and k141_219_83 and k141_219_84) or (k141_204_83 and k141_219_82 and k141_219_83 and k141_219_84) | -
H2s transport (diffusion) | Hydrogen sulfide [cytosol] ⇌ Hydrogen sulfide [extracellular space] | several | - | none (spontaneous) | -
Bicarbonate transport via ABC | ATP [cytosol] + H2O [cytosol] + Bicarbonate [extracellular space] → ADP [cytosol] + H+ [cytosol] + Bicarbonate [cytosol] + Phosphate [cytosol] | several | - | k141_204_71 | -
Hexadecanoate transport via proton symport | H+ [periplasm] + Hexadecanoate (n-C16:0) [periplasm] → H+ [cytosol] + Hexadecanoate (n-C16:0) [cytosol] | several | - | k141_147_40 | -
Heme transport via ABC system | ATP [cytosol] + H2O [cytosol] + Protoheme [extracellular space] → ADP [cytosol] + H+ [cytosol] + Protoheme [cytosol] + Phosphate [cytosol] | several | 3.6.3.41 | k141_147_176 or k141_412_40 | -
Hexanesulfonate transport via ABC system | ATP [cytosol] + H2O [cytosol] + Hexanesulfonate [extracellular space] → ADP [cytosol] + H+ [cytosol] + Hexanesulfonate [cytosol] + Phosphate [cytosol] | several | - | k141_216_246 and k141_454_5 | -
Mercury transport | Mercury charged 2 [extracellular space] ⇌ Mercury charged 2 [cytosol] | several | - | - | -
L-histidine transport via ABC system | ATP [cytosol] + H2O [cytosol] + L-Histidine [extracellular space] → ADP [cytosol] + H+ [cytosol] + L-Histidine [cytosol] + Phosphate [cytosol] | several | 3.6.3.21 | k141_147_73 or k141_147_75 or k141_147_76 or k141_147_77 or k141_204_60 or k141_216_231 or k141_425_224 or k141_425_225 | -
L histidine reversible transport via proton symport | H+ [extracellular space] + L-Histidine [extracellular space] → H+ [cytosol] + L-Histidine [cytosol] | several | - | k141_147_219 | -
Hydroxymethl pyrimidine phosphate ABC transport | 4-Amino-5-hydroxymethyl-2-methylpyrimidine [extracellular space] + ATP [cytosol] + H2O [cytosol] → 4-Amino-5-hydroxymethyl-2-methylpyrimidine [cytosol] + ADP [cytosol] + H+ [cytosol] + Phosphate [cytosol] | several | - | k141_204_71 | -
Ydroxyphenylacetate transport in via proton symporter | 4-Hydroxyphenylacetate [extracellular space] + H+ [extracellular space] → 4-Hydroxyphenylacetate [cytosol] + H+ [cytosol] | several | - | k141_412_240 | -
Hydroquinone transport inout via proton symport | H+ [extracellular space] + Hydroquinone [extracellular space] ⇌ H+ [cytosol] + Hydroquinone [cytosol] | several | - | - | -
L-isoleucine transport via ABC system | ATP [cytosol] + H2O [cytosol] + L-Isoleucine [extracellular space] → ADP [cytosol] + H+ [cytosol] + L-Isoleucine [cytosol] + Phosphate [cytosol] | several | - | k141_204_60 or k141_216_231 or k141_425_224 or k141_425_225 or (k141_116_64 and k141_116_65 and k141_116_66 and k141_116_67) | -
L isoleucine reversible transport via proton symport | H+ [extracellular space] + L-Isoleucine [extracellular space] → H+ [cytosol] + L-Isoleucine [cytosol] | several | - | k141_69_28 | -
Inositol transport in via ABC transport | ATP [cytosol] + H2O [cytosol] + Myo-Inositol [extracellular space] → ADP [cytosol] + H+ [cytosol] + Myo-Inositol [cytosol] + Phosphate [cytosol] | several | - | k141_425_159 and k141_425_164 | -
Inositol transport in via proton symport | H+ [extracellular space] + Myo-Inositol [extracellular space] → H+ [cytosol] + Myo-Inositol [cytosol] | several | - | k141_252_68 or k141_412_143 or k141_485_47 | -
Inosine transport in via proton symport | H+ [extracellular space] + Inosine [extracellular space] → H+ [cytosol] + Inosine [cytosol] | several | - | k141_147_5 | -
Isethionate transport via ABC system | ATP [cytosol] + H2O [cytosol] + Isethionate [extracellular space] → ADP [cytosol] + H+ [cytosol] + Isethionate [cytosol] + Phosphate [cytosol] | several | - | k141_216_246 and k141_454_5 | -
Lactose transport via ABC system (import) | ATP [cytosol] + H2O [cytosol] + Lactose [extracellular space] → ADP [cytosol] + H+ [cytosol] + Lactose [cytosol] + Phosphate [cytosol] | several | - | k141_219_83 or (k141_116_69 and k141_116_70) or (k141_219_102 and k141_425_159) | -
Cysteate transport via ABC system | L-Cysteate [extracellular space] + ATP [cytosol] + H2O [cytosol] → L-Cysteate [cytosol] + ADP [cytosol] + H+ [cytosol] + Phosphate [cytosol] | several | - | k141_216_246 and k141_454_5 | -
L-leucine transport via ABC system | ATP [cytosol] + H2O [cytosol] + L-Leucine [extracellular space] → ADP [cytosol] + H+ [cytosol] + L-Leucine [cytosol] + Phosphate [cytosol] | several | - | k141_204_60 or k141_216_231 or k141_425_224 or k141_425_225 or (k141_116_64 and k141_116_65 and k141_116_66 and k141_116_67) | -

Subsystem: Transport